One subsystem of Methanosarcina_barkeri_str._fusaro_SEED_model (yw595/SEED), a genome-scale metabolic model of Methanosarcina barkeri str. Fusaro: 3 reactions and 4 genes.
The model file names no subsystems; reactions are grouped by the subsystem or pathway that their identifiers have in BiGG, VMH, KEGG or MetaCyc, so a group may be only a fragment of its pathway.

reaction | equation | compartment | EC | gene rule | PMID
Glycerol:NAD+ oxidoreductase | NAD + Glycerol <=> NADH + H+ + Glycerone | cytosol | 1.1.1.6 | (peg.1415) or (peg.3530) | -
Glycerol:NAD+ oxidoreductase | NAD + Glycerol <=> NADH + H+ + D-Glyceraldehyde | cytosol | 1.1.1.2 | peg.183 | -
D-Glyceraldehyde:NAD+ oxidoreductase | H2O + NAD + D-Glyceraldehyde <=> NADH + 2 H+ + Glycerate | cytosol | 1.2.1.3 | peg.2653 | -

Subsystem: Glycerolipid metabolism